One subsystem of new_model_v3 (LewisLabUCSD/celegans_reconciliation), a genome-scale metabolic model of an organism or community that the file does not name: 7 reactions and 28 genes.

reaction | equation | compartment | EC | gene rule | PMID
trimethyllysine dioxygenase | 2-Oxoglutarate + O2 + N6,N6,N6-Trimethyl-L-lysine => CO2 + Succinate + 3-Hydroxy-N6,N6,N6-trimethyl-L-lysine | mitochondrion | - | M05D6.7 | -
3-hydroxy-6-N-trimethyllysine aldolase | 3-Hydroxy-N6,N6,N6-trimethyl-L-lysine => Glycine + 4-Trimethylammoniobutanal | cytosol | - | unknown gene | -
4-Trimethylammoniobutanal:NAD+ 1-oxidoreductase | H2O + NAD+ + 4-Trimethylammoniobutanal => 2 H+ + NADH + 4-Trimethylammoniobutanoate | cytosol | - | (K04F1.15 or T05H4.13) or F54D8.32 | -
4-Trimethylammoniobutanoate,2-oxoglutarate:oxygen oxidoreductase (3-hydroxylating) | 2-Oxoglutarate + O2 + 4-Trimethylammoniobutanoate => CO2 + Succinate + L-Carnitine | cytosol | - | D2089.5 | -
artificial transformation of peptide to peptidyl-lysine | L-Lysine + Random peptide (special aminoacid carrier) => H2O + Peptidyl-L-lysine | cytosol | - | NA | -
Protein-lysine methylase | 3 S-Adenosyl-L-methionine + Peptidyl-L-lysine => 3 H+ + 3 S-Adenosyl-L-homocysteine + Protein N6,N6,N6-trimethyl-L-lysine | cytosol | - | (T26A5.76 or T12F5.4 or (C43E11.3 or T26A5.72) or C26E6.9 or R05D3.11 or T26A5.71 or R06A4.7 or C26E6.93 or (Y39G10AR.18 or F54F7.7 or W06D11.4 or F55G7.2 or ZC53.6) or C32D5.5 or T26A5.7) or (T26A5.73 or T26A5.75 or C26E6.91 or C41G7.4 or Y108F1.3 or C49F5.2) | -
Protein lysine peptidase | H2O + Protein N6,N6,N6-trimethyl-L-lysine => Random peptide (special aminoacid carrier) + N6,N6,N6-Trimethyl-L-lysine | cytosol | - | unknown gene | -

Subsystem: Carnitine biosynthesis